One subsystem of The Consensus Genome-Scale Metabolic Model of Yeast (SandraCastilloPriego/CarveFungi), a genome-scale metabolic model of Saccharomyces cerevisiae S288C: 365 reactions and 30 genes (part 3 of 3).

reaction | equation | compartment | EC | gene rule | PMID
PC phospholipase A2 (1-16:1, 2-18:1), lipid particle | H2O + phosphatidylcholine (1-16:1, 2-18:1) => H+ + oleate + 1-acylglycerophosphocholine (16:1) | lipid particle | 3.1.1.3 | TGL4 | 22345606
PC phospholipase A2 (1-18:0, 2-18:1), lipid particle | H2O + phosphatidylcholine (1-18:0, 2-18:1) => H+ + oleate + 1-acylglycerophosphocholine (18:0) | lipid particle | 3.1.1.3 | TGL4 | 22345606
PC phospholipase A2 (1-18:1, 2-18:1), lipid particle | H2O + phosphatidylcholine (1-18:1, 2-18:1) => H+ + oleate + 1-acylglycerophosphocholine (18:1) | lipid particle | 3.1.1.3 | TGL4 | 22345606
PE phospholipase A2 (1-16:0, 2-16:1), lipid particle | H2O + phosphatidylethanolamine (1-16:0, 2-16:1) => H+ + palmitoleate + 1-acylglycerophosphoethanolamine (16:0) | lipid particle | 3.1.1.3 | TGL4 | 22345606
lysoPE (1-16:0) oleoyl-CoA acyltransferase, lipid particle | oleoyl-CoA + 1-acylglycerophosphoethanolamine (16:0) => coenzyme A + phosphatidylethanolamine (1-16:0, 2-18:1) | lipid particle | 3.1.1.3 | TGL3 | 20016004
PE phospholipase A2 (1-16:0, 2-18:1), lipid particle | H2O + phosphatidylethanolamine (1-16:0, 2-18:1) => H+ + oleate + 1-acylglycerophosphoethanolamine (16:0) | lipid particle | 3.1.1.3 | TGL4 | 22345606
PE phospholipase A2 (1-16:1, 2-16:1), lipid particle | H2O + phosphatidylethanolamine (1-16:1, 2-16:1) => H+ + palmitoleate + 1-acylglycerophosphoethanolamine (16:1) | lipid particle | 3.1.1.3 | TGL4 | 22345606
lysoPE (1-16:1) oleoyl-CoA acyltransferase, lipid particle | oleoyl-CoA + 1-acylglycerophosphoethanolamine (16:1) => coenzyme A + phosphatidylethanolamine (1-16:1, 2-18:1) | lipid particle | 3.1.1.3 | TGL3 | 20016004
PE phospholipase A2 (1-16:1, 2-18:1), lipid particle | H2O + phosphatidylethanolamine (1-16:1, 2-18:1) => H+ + oleate + 1-acylglycerophosphoethanolamine (16:1) | lipid particle | 3.1.1.3 | TGL4 | 22345606
PE phospholipase A2 (1-18:0, 2-16:1), lipid particle | H2O + phosphatidylethanolamine (1-18:0, 2-16:1) => H+ + palmitoleate + 1-acylglycerophosphoethanolamine (18:0) | lipid particle | 3.1.1.3 | TGL4 | 22345606
lysoPE (1-18:0) oleoyl-CoA acyltransferase, lipid particle | oleoyl-CoA + 1-acylglycerophosphoethanolamine (18:0) => coenzyme A + phosphatidylethanolamine (1-18:0, 2-18:1) | lipid particle | 3.1.1.3 | TGL3 | 20016004
PE phospholipase A2 (1-18:0, 2-18:1), lipid particle | H2O + phosphatidylethanolamine (1-18:0, 2-18:1) => H+ + oleate + 1-acylglycerophosphoethanolamine (18:0) | lipid particle | 3.1.1.3 | TGL4 | 22345606
PE phospholipase A2 (1-18:1, 2-16:1), lipid particle | H2O + phosphatidylethanolamine (1-18:1, 2-16:1) => H+ + palmitoleate + 1-acylglycerophosphoethanolamine (18:1) | lipid particle | 3.1.1.3 | TGL4 | 22345606
lysoPE (1-18:1) oleoyl-CoA acyltransferase, lipid particle | oleoyl-CoA + 1-acylglycerophosphoethanolamine (18:1) => coenzyme A + phosphatidylethanolamine (1-18:1, 2-18:1) | lipid particle | 3.1.1.3 | TGL3 | 20016004
PE phospholipase A2 (1-18:1, 2-18:1), lipid particle | H2O + phosphatidylethanolamine (1-18:1, 2-18:1) => H+ + oleate + 1-acylglycerophosphoethanolamine (18:1) | lipid particle | 3.1.1.3 | TGL4 | 22345606
acyl-CoA:sn-glycerol-3-phosphate 1-O-acyltransferase | Acyl-CoA + 1-acyl-sn-glycerol 3-phosphate <=> coenzyme A + 1,2-diacyl-sn-glycerol 3-phosphate | endoplasmic reticulum | 2.3.1.51 | ICT1 or LOA1 | -
D-Glyceraldehyde:NAD+ oxidoreductase | D-glyceraldehyde + H2O + NAD <=> 2 H+ + NADH + D-Glycerate | cytoplasm | 1.2.1.3 | HFD1 | -
Glycerol-2-phosphate phosphohydrolase | H2O + glycerol 2-phosphate(2-) => glycerol + phosphate | cytoplasm | 3.1.3.19 | - | -
glycerol-1-phosphate phosphohydrolase | H2O + glycerol 1-phosphate => glycerol + phosphate | cytoplasm | - | GPP1 or GPP2 | -
PA phosphatase (1-16:0, 2-16:1), vacuolar membrane | phosphatidate (1-16:0, 2-16:1) + H2O => phosphate + diglyceride (1-16:0, 2-16:1) + 2 H+ | vacuolar membrane | 3.1.3.4, 3.1.3.81 | DPP1 | 22345606
PA phosphatase (1-16:0, 2-18:1), vacuolar membrane | H2O + phosphatidate (1-16:0, 2-18:1) => phosphate + diglyceride (1-16:0, 2-18:1) + 2 H+ | vacuolar membrane | 3.1.3.4, 3.1.3.81 | DPP1 | 22345606
PA phosphatase (1-16:1, 2-16:1), vacuolar membrane | H2O + phosphatidate (1-16:1, 2-16:1) => phosphate + diglyceride (1-16:1, 2-16:1) + 2 H+ | vacuolar membrane | 3.1.3.4, 3.1.3.81 | DPP1 | 22345606
PA phosphatase (1-16:1, 2-18:1), vacuolar membrane | H2O + phosphatidate (1-16:1, 2-18:1) => phosphate + diglyceride (1-16:1, 2-18:1) + 2 H+ | vacuolar membrane | 3.1.3.4, 3.1.3.81 | DPP1 | 22345606
PA phosphatase (1-18:0, 2-16:1), vacuolar membrane | H2O + phosphatidate (1-18:0, 2-16:1) => phosphate + diglyceride (1-18:0, 2-16:1) + 2 H+ | vacuolar membrane | 3.1.3.4, 3.1.3.81 | DPP1 | 22345606
PA phosphatase (1-18:0, 2-18:1), vacuolar membrane | H2O + phosphatidate (1-18:0, 2-18:1) => phosphate + diglyceride (1-18:0, 2-18:1) + 2 H+ | vacuolar membrane | 3.1.3.4, 3.1.3.81 | DPP1 | 22345606
PA phosphatase (1-18:1, 2-16:1), vacuolar membrane | H2O + phosphatidate (1-18:1, 2-16:1) => phosphate + diglyceride (1-18:1, 2-16:1) + 2 H+ | vacuolar membrane | 3.1.3.4, 3.1.3.81 | DPP1 | 22345606
PA phosphatase (1-18:1, 2-18:1), vacuolar membrane | H2O + phosphatidate (1-18:1, 2-18:1) => phosphate + diglyceride (1-18:1, 2-18:1) + 2 H+ | vacuolar membrane | 3.1.3.4, 3.1.3.81 | DPP1 | 22345606
PA phosphatase (1-16:0, 2-16:1), Golgi membrane | phosphatidate (1-16:0, 2-16:1) + H2O => phosphate + diglyceride (1-16:0, 2-16:1) + 2 H+ | Golgi membrane | 3.1.3.-, 3.1.3.4 | LPP1 | 22345606
PA phosphatase (1-16:0, 2-18:1), Golgi membrane | H2O + phosphatidate (1-16:0, 2-18:1) => phosphate + diglyceride (1-16:0, 2-18:1) + 2 H+ | Golgi membrane | 3.1.3.-, 3.1.3.4 | LPP1 | 22345606
PA phosphatase (1-16:1, 2-16:1), Golgi membrane | H2O + phosphatidate (1-16:1, 2-16:1) => phosphate + diglyceride (1-16:1, 2-16:1) + 2 H+ | Golgi membrane | 3.1.3.-, 3.1.3.4 | LPP1 | 22345606
PA phosphatase (1-16:1, 2-18:1), Golgi membrane | H2O + phosphatidate (1-16:1, 2-18:1) => phosphate + diglyceride (1-16:1, 2-18:1) + 2 H+ | Golgi membrane | 3.1.3.-, 3.1.3.4 | LPP1 | 22345606
PA phosphatase (1-18:0, 2-16:1), Golgi membrane | H2O + phosphatidate (1-18:0, 2-16:1) => phosphate + diglyceride (1-18:0, 2-16:1) + 2 H+ | Golgi membrane | 3.1.3.-, 3.1.3.4 | LPP1 | 22345606
PA phosphatase (1-18:0, 2-18:1), Golgi membrane | H2O + phosphatidate (1-18:0, 2-18:1) => phosphate + diglyceride (1-18:0, 2-18:1) + 2 H+ | Golgi membrane | 3.1.3.-, 3.1.3.4 | LPP1 | 22345606
PA phosphatase (1-18:1, 2-16:1), Golgi membrane | H2O + phosphatidate (1-18:1, 2-16:1) => phosphate + diglyceride (1-18:1, 2-16:1) + 2 H+ | Golgi membrane | 3.1.3.-, 3.1.3.4 | LPP1 | 22345606
PA phosphatase (1-18:1, 2-18:1), Golgi membrane | H2O + phosphatidate (1-18:1, 2-18:1) => phosphate + diglyceride (1-18:1, 2-18:1) + 2 H+ | Golgi membrane | 3.1.3.-, 3.1.3.4 | LPP1 | 22345606
diacylglycerol acyltransferase (1-16:0, 2-16:1, 3-16:0), lipid particle | palmitoyl-CoA + diglyceride (1-16:0, 2-16:1) => coenzyme A + triglyceride (1-16:0, 2-16:1, 3-16:0) | lipid particle | 2.3.1.20, 2.3.1.22 | DGA1 | 22345606
TAG lipase (1-16:0, 2-16:1, 3-16:0), lipid particle | triglyceride (1-16:0, 2-16:1, 3-16:0) + H2O => H+ + palmitate + diglyceride (1-16:0, 2-16:1) | lipid particle | 3.1.1.-, 3.1.1.3 | LDH1 or TGL4 or TGL3 or TGL5 or ATG15 | 22345606
diacylglycerol acyltransferase (1-16:0, 2-16:1, 3-16:1), lipid particle | palmitoleoyl-CoA(4-) + diglyceride (1-16:0, 2-16:1) => coenzyme A + triglyceride (1-16:0, 2-16:1, 3-16:1) | lipid particle | 2.3.1.20, 2.3.1.22 | DGA1 | 22345606
TAG lipase (1-16:0, 2-16:1, 3-16:1), lipid particle | triglyceride (1-16:0, 2-16:1, 3-16:1) + H2O => H+ + palmitoleate + diglyceride (1-16:0, 2-16:1) | lipid particle | 3.1.1.-, 3.1.1.3 | LDH1 or TGL4 or TGL3 or TGL5 | 22345606
diacylglycerol acyltransferase (1-16:0, 2-16:1, 3-18:0), lipid particle | stearoyl-CoA + diglyceride (1-16:0, 2-16:1) => coenzyme A + triglyceride (1-16:0, 2-16:1, 3-18:0) | lipid particle | 2.3.1.20, 2.3.1.22 | DGA1 | 22345606
TAG lipase (1-16:0, 2-16:1, 3-18:0), lipid particle | triglyceride (1-16:0, 2-16:1, 3-18:0) + H2O => H+ + stearate + diglyceride (1-16:0, 2-16:1) | lipid particle | 3.1.1.-, 3.1.1.3 | LDH1 or TGL4 or TGL3 or TGL5 | 22345606
diacylglycerol acyltransferase (1-16:0, 2-16:1, 3-18:1), lipid particle | oleoyl-CoA + diglyceride (1-16:0, 2-16:1) => coenzyme A + triglyceride (1-16:0, 2-16:1, 3-18:1) | lipid particle | 2.3.1.20, 2.3.1.22 | DGA1 | 22345606
TAG lipase (1-16:0, 2-16:1, 3-18:1), lipid particle | triglyceride (1-16:0, 2-16:1, 3-18:1) + H2O => H+ + oleate + diglyceride (1-16:0, 2-16:1) | lipid particle | 3.1.1.-, 3.1.1.3 | LDH1 or TGL4 or TGL3 or TGL5 | 22345606
DAG lipase (1-16:0, 2-16:1), lipid particle | diglyceride (1-16:0, 2-16:1) + H2O => H+ + palmitoleate + 1-monoglyceride (16:0) | lipid particle | 3.1.1.3 | TGL3 | 22345606
MAG lipase (1-16:0), lipid particle | H2O + 1-monoglyceride (16:0) => H+ + palmitate + glycerol | lipid particle | 3.1.1.23 | YJU3 | 22345606
diacylglycerol acyltransferase (1-16:0, 2-18:1, 3-16:0), lipid particle | palmitoyl-CoA + diglyceride (1-16:0, 2-18:1) => coenzyme A + triglyceride (1-16:0, 2-18:1, 3-16:0) | lipid particle | 2.3.1.20, 2.3.1.22 | DGA1 | 22345606
TAG lipase (1-16:0, 2-18:1, 3-16:0), lipid particle | triglyceride (1-16:0, 2-18:1, 3-16:0) + H2O => H+ + palmitate + diglyceride (1-16:0, 2-18:1) | lipid particle | 3.1.1.-, 3.1.1.3 | LDH1 or TGL4 or TGL3 or TGL5 | 22345606
diacylglycerol acyltransferase (1-16:0, 2-18:1, 3-16:1), lipid particle | palmitoleoyl-CoA(4-) + diglyceride (1-16:0, 2-18:1) => coenzyme A + triglyceride (1-16:0, 2-18:1, 3-16:1) | lipid particle | 2.3.1.20, 2.3.1.22 | DGA1 | 22345606
TAG lipase (1-16:0, 2-18:1, 3-16:1), lipid particle | triglyceride (1-16:0, 2-18:1, 3-16:1) + H2O => H+ + palmitoleate + diglyceride (1-16:0, 2-18:1) | lipid particle | 3.1.1.-, 3.1.1.3 | LDH1 or TGL4 or TGL3 or TGL5 | 22345606
diacylglycerol acyltransferase (1-16:0, 2-18:1, 3-18:0), lipid particle | stearoyl-CoA + diglyceride (1-16:0, 2-18:1) => coenzyme A + triglyceride (1-16:0, 2-18:1, 3-18:0) | lipid particle | 2.3.1.20, 2.3.1.22 | DGA1 | 22345606
TAG lipase (1-16:0, 2-18:1, 3-18:0), lipid particle | triglyceride (1-16:0, 2-18:1, 3-18:0) + H2O => H+ + stearate + diglyceride (1-16:0, 2-18:1) | lipid particle | 3.1.1.-, 3.1.1.3 | LDH1 or TGL4 or TGL3 or TGL5 | 22345606
diacylglycerol acyltransferase (1-16:0, 2-18:1, 3-18:1), lipid particle | oleoyl-CoA + diglyceride (1-16:0, 2-18:1) => coenzyme A + triglyceride (1-16:0, 2-18:1, 3-18:1) | lipid particle | 2.3.1.20, 2.3.1.22 | DGA1 | 22345606
TAG lipase (1-16:0, 2-18:1, 3-18:1), lipid particle | triglyceride (1-16:0, 2-18:1, 3-18:1) + H2O => H+ + oleate + diglyceride (1-16:0, 2-18:1) | lipid particle | 3.1.1.-, 3.1.1.3 | LDH1 or TGL4 or TGL3 or TGL5 | 22345606
DAG lipase (1-16:0, 2-18:1), lipid particle | diglyceride (1-16:0, 2-18:1) + H2O => H+ + oleate + 1-monoglyceride (16:0) | lipid particle | 3.1.1.3 | TGL3 | 22345606
diacylglycerol acyltransferase (1-16:1, 2-16:1, 3-16:0), lipid particle | palmitoyl-CoA + diglyceride (1-16:1, 2-16:1) => coenzyme A + triglyceride (1-16:1, 2-16:1, 3-16:0) | lipid particle | 2.3.1.20, 2.3.1.22 | DGA1 | 22345606
TAG lipase (1-16:1, 2-16:1, 3-16:0), lipid particle | triglyceride (1-16:1, 2-16:1, 3-16:0) + H2O => H+ + palmitate + diglyceride (1-16:1, 2-16:1) | lipid particle | 3.1.1.-, 3.1.1.3 | LDH1 or TGL4 or TGL3 or TGL5 | 22345606
diacylglycerol acyltransferase (1-16:1, 2-16:1, 3-16:1), lipid particle | palmitoleoyl-CoA(4-) + diglyceride (1-16:1, 2-16:1) => coenzyme A + triglyceride (1-16:1, 2-16:1, 3-16:1) | lipid particle | 2.3.1.20, 2.3.1.22 | DGA1 | 22345606
TAG lipase (1-16:1, 2-16:1, 3-16:1), lipid particle | triglyceride (1-16:1, 2-16:1, 3-16:1) + H2O => H+ + palmitoleate + diglyceride (1-16:1, 2-16:1) | lipid particle | 3.1.1.-, 3.1.1.3 | LDH1 or TGL4 or TGL3 or TGL5 | 22345606
diacylglycerol acyltransferase (1-16:1, 2-16:1, 3-18:0), lipid particle | stearoyl-CoA + diglyceride (1-16:1, 2-16:1) => coenzyme A + triglyceride (1-16:1, 2-16:1, 3-18:0) | lipid particle | 2.3.1.20, 2.3.1.22 | DGA1 | 22345606
TAG lipase (1-16:1, 2-16:1, 3-18:0), lipid particle | triglyceride (1-16:1, 2-16:1, 3-18:0) + H2O => H+ + stearate + diglyceride (1-16:1, 2-16:1) | lipid particle | 3.1.1.-, 3.1.1.3 | LDH1 or TGL4 or TGL3 or TGL5 | 22345606
diacylglycerol acyltransferase (1-16:1, 2-16:1, 3-18:1), lipid particle | oleoyl-CoA + diglyceride (1-16:1, 2-16:1) => coenzyme A + triglyceride (1-16:1, 2-16:1, 3-18:1) | lipid particle | 2.3.1.20, 2.3.1.22 | DGA1 | 22345606
TAG lipase (1-16:1, 2-16:1, 3-18:1), lipid particle | triglyceride (1-16:1, 2-16:1, 3-18:1) + H2O => H+ + oleate + diglyceride (1-16:1, 2-16:1) | lipid particle | 3.1.1.-, 3.1.1.3 | LDH1 or TGL4 or TGL3 or TGL5 | 22345606
DAG lipase (1-16:1, 2-16:1), lipid particle | diglyceride (1-16:1, 2-16:1) + H2O => H+ + palmitoleate + 1-monoglyceride (16:1) | lipid particle | 3.1.1.3 | ATG15 or TGL3 | 22345606
MAG lipase (1-16:1), lipid particle | H2O + 1-monoglyceride (16:1) => H+ + palmitoleate + glycerol | lipid particle | 3.1.1.23 | YJU3 | 22345606
diacylglycerol acyltransferase (1-16:1, 2-18:1, 3-16:0), lipid particle | palmitoyl-CoA + diglyceride (1-16:1, 2-18:1) => coenzyme A + triglyceride (1-16:1, 2-18:1, 3-16:0) | lipid particle | 2.3.1.20, 2.3.1.22 | DGA1 | 22345606
TAG lipase (1-16:1, 2-18:1, 3-16:0), lipid particle | triglyceride (1-16:1, 2-18:1, 3-16:0) + H2O => H+ + palmitate + diglyceride (1-16:1, 2-18:1) | lipid particle | 3.1.1.-, 3.1.1.3 | LDH1 or TGL4 or TGL3 or TGL5 | 22345606
diacylglycerol acyltransferase (1-16:1, 2-18:1, 3-16:1), lipid particle | palmitoleoyl-CoA(4-) + diglyceride (1-16:1, 2-18:1) => coenzyme A + triglyceride (1-16:1, 2-18:1, 3-16:1) | lipid particle | 2.3.1.20, 2.3.1.22 | DGA1 | 22345606
TAG lipase (1-16:1, 2-18:1, 3-16:1), lipid particle | triglyceride (1-16:1, 2-18:1, 3-16:1) + H2O => H+ + palmitoleate + diglyceride (1-16:1, 2-18:1) | lipid particle | 3.1.1.-, 3.1.1.3 | LDH1 or TGL4 or TGL3 or TGL5 | 22345606
diacylglycerol acyltransferase (1-16:1, 2-18:1, 3-18:0), lipid particle | stearoyl-CoA + diglyceride (1-16:1, 2-18:1) => coenzyme A + triglyceride (1-16:1, 2-18:1, 3-18:0) | lipid particle | 2.3.1.20, 2.3.1.22 | DGA1 | 22345606
TAG lipase (1-16:1, 2-18:1, 3-18:0), lipid particle | triglyceride (1-16:1, 2-18:1, 3-18:0) + H2O => H+ + stearate + diglyceride (1-16:1, 2-18:1) | lipid particle | 3.1.1.-, 3.1.1.3 | LDH1 or TGL4 or TGL3 or TGL5 | 22345606
diacylglycerol acyltransferase (1-16:1, 2-18:1, 3-18:1), lipid particle | oleoyl-CoA + diglyceride (1-16:1, 2-18:1) => coenzyme A + triglyceride (1-16:1, 2-18:1, 3-18:1) | lipid particle | 2.3.1.20, 2.3.1.22 | DGA1 | 22345606
TAG lipase (1-16:1, 2-18:1, 3-18:1), lipid particle | triglyceride (1-16:1, 2-18:1, 3-18:1) + H2O => H+ + oleate + diglyceride (1-16:1, 2-18:1) | lipid particle | 3.1.1.-, 3.1.1.3 | LDH1 or TGL4 or TGL3 or TGL5 | 22345606
DAG lipase (1-16:1, 2-18:1), lipid particle | diglyceride (1-16:1, 2-18:1) + H2O => H+ + oleate + 1-monoglyceride (16:1) | lipid particle | 3.1.1.3 | TGL3 | 22345606
diacylglycerol acyltransferase (1-18:0, 2-16:1, 3-16:0), lipid particle | palmitoyl-CoA + diglyceride (1-18:0, 2-16:1) => coenzyme A + triglyceride (1-18:0, 2-16:1, 3-16:0) | lipid particle | 2.3.1.20, 2.3.1.22 | DGA1 | 22345606
TAG lipase (1-18:0, 2-16:1, 3-16:0), lipid particle | triglyceride (1-18:0, 2-16:1, 3-16:0) + H2O => H+ + palmitate + diglyceride (1-18:0, 2-16:1) | lipid particle | 3.1.1.-, 3.1.1.3 | LDH1 or TGL4 or TGL3 or TGL5 | 22345606
diacylglycerol acyltransferase (1-18:0, 2-16:1, 3-16:1), lipid particle | palmitoleoyl-CoA(4-) + diglyceride (1-18:0, 2-16:1) => coenzyme A + triglyceride (1-18:0, 2-16:1, 3-16:1) | lipid particle | 2.3.1.20, 2.3.1.22 | DGA1 | 22345606
TAG lipase (1-18:0, 2-16:1, 3-16:1), lipid particle | triglyceride (1-18:0, 2-16:1, 3-16:1) + H2O => H+ + palmitoleate + diglyceride (1-18:0, 2-16:1) | lipid particle | 3.1.1.-, 3.1.1.3 | LDH1 or TGL4 or TGL3 or TGL5 | 22345606
diacylglycerol acyltransferase (1-18:0, 2-16:1, 3-18:0), lipid particle | stearoyl-CoA + diglyceride (1-18:0, 2-16:1) => coenzyme A + triglyceride (1-18:0, 2-16:1, 3-18:0) | lipid particle | 2.3.1.20, 2.3.1.22 | DGA1 | 22345606
TAG lipase (1-18:0, 2-16:1, 3-18:0), lipid particle | triglyceride (1-18:0, 2-16:1, 3-18:0) + H2O => H+ + stearate + diglyceride (1-18:0, 2-16:1) | lipid particle | 3.1.1.-, 3.1.1.3 | LDH1 or TGL4 or TGL3 or TGL5 | 22345606
diacylglycerol acyltransferase (1-18:0, 2-16:1, 3-18:1), lipid particle | oleoyl-CoA + diglyceride (1-18:0, 2-16:1) => coenzyme A + triglyceride (1-18:0, 2-16:1, 3-18:1) | lipid particle | 2.3.1.20, 2.3.1.22 | DGA1 | 22345606
TAG lipase (1-18:0, 2-16:1, 3-18:1), lipid particle | triglyceride (1-18:0, 2-16:1, 3-18:1) + H2O => H+ + oleate + diglyceride (1-18:0, 2-16:1) | lipid particle | 3.1.1.-, 3.1.1.3 | LDH1 or TGL4 or TGL3 or TGL5 | 22345606
DAG lipase (1-18:0, 2-16:1), lipid particle | diglyceride (1-18:0, 2-16:1) + H2O => H+ + palmitoleate + 1-monoglyceride (18:0) | lipid particle | 3.1.1.3 | TGL3 | 22345606
MAG lipase (1-18:0), lipid particle | H2O + 1-monoglyceride (18:0) => H+ + stearate + glycerol | lipid particle | 3.1.1.23 | YJU3 | 22345606
diacylglycerol acyltransferase (1-18:0, 2-18:1, 3-16:0), lipid particle | palmitoyl-CoA + diglyceride (1-18:0, 2-18:1) => coenzyme A + triglyceride (1-18:0, 2-18:1, 3-16:0) | lipid particle | 2.3.1.20, 2.3.1.22 | DGA1 | 22345606
TAG lipase (1-18:0, 2-18:1, 3-16:0), lipid particle | triglyceride (1-18:0, 2-18:1, 3-16:0) + H2O => H+ + palmitate + diglyceride (1-18:0, 2-18:1) | lipid particle | 3.1.1.-, 3.1.1.3 | LDH1 or TGL4 or TGL3 or TGL5 | 22345606
diacylglycerol acyltransferase (1-18:0, 2-18:1, 3-16:1), lipid particle | palmitoleoyl-CoA(4-) + diglyceride (1-18:0, 2-18:1) => coenzyme A + triglyceride (1-18:0, 2-18:1, 3-16:1) | lipid particle | 2.3.1.20, 2.3.1.22 | DGA1 | 22345606
TAG lipase (1-18:0, 2-18:1, 3-16:1), lipid particle | triglyceride (1-18:0, 2-18:1, 3-16:1) + H2O => H+ + palmitoleate + diglyceride (1-18:0, 2-18:1) | lipid particle | 3.1.1.-, 3.1.1.3 | LDH1 or TGL4 or TGL3 or TGL5 | 22345606
diacylglycerol acyltransferase (1-18:0, 2-18:1, 3-18:0), lipid particle | stearoyl-CoA + diglyceride (1-18:0, 2-18:1) => coenzyme A + triglyceride (1-18:0, 2-18:1, 3-18:0) | lipid particle | 2.3.1.20, 2.3.1.22 | DGA1 | 22345606
TAG lipase (1-18:0, 2-18:1, 3-18:0), lipid particle | triglyceride (1-18:0, 2-18:1, 3-18:0) + H2O => H+ + stearate + diglyceride (1-18:0, 2-18:1) | lipid particle | 3.1.1.-, 3.1.1.3 | LDH1 or TGL4 or TGL3 or TGL5 | 22345606
diacylglycerol acyltransferase (1-18:0, 2-18:1, 3-18:1), lipid particle | oleoyl-CoA + diglyceride (1-18:0, 2-18:1) => coenzyme A + triglyceride (1-18:0, 2-18:1, 3-18:1) | lipid particle | 2.3.1.20, 2.3.1.22 | DGA1 | 22345606
TAG lipase (1-18:0, 2-18:1, 3-18:1), lipid particle | triglyceride (1-18:0, 2-18:1, 3-18:1) + H2O => H+ + oleate + diglyceride (1-18:0, 2-18:1) | lipid particle | 3.1.1.-, 3.1.1.3 | LDH1 or TGL4 or TGL3 or TGL5 | 22345606
DAG lipase (1-18:0, 2-18:1), lipid particle | diglyceride (1-18:0, 2-18:1) + H2O => H+ + oleate + 1-monoglyceride (18:0) | lipid particle | 3.1.1.3 | TGL3 | 22345606
diacylglycerol acyltransferase (1-18:1, 2-16:1, 3-16:0), lipid particle | palmitoyl-CoA + diglyceride (1-18:1, 2-16:1) => coenzyme A + triglyceride (1-18:1, 2-16:1, 3-16:0) | lipid particle | 2.3.1.20, 2.3.1.22 | DGA1 | 22345606
TAG lipase (1-18:1, 2-16:1, 3-16:0), lipid particle | triglyceride (1-18:1, 2-16:1, 3-16:0) + H2O => H+ + palmitate + diglyceride (1-18:1, 2-16:1) | lipid particle | 3.1.1.-, 3.1.1.3 | LDH1 or TGL4 or TGL3 or TGL5 | 22345606
diacylglycerol acyltransferase (1-18:1, 2-16:1, 3-16:1), lipid particle | palmitoleoyl-CoA(4-) + diglyceride (1-18:1, 2-16:1) => coenzyme A + triglyceride (1-18:1, 2-16:1, 3-16:1) | lipid particle | 2.3.1.20, 2.3.1.22 | DGA1 | 22345606
TAG lipase (1-18:1, 2-16:1, 3-16:1), lipid particle | triglyceride (1-18:1, 2-16:1, 3-16:1) + H2O => H+ + palmitoleate + diglyceride (1-18:1, 2-16:1) | lipid particle | 3.1.1.-, 3.1.1.3 | LDH1 or TGL4 or TGL3 or TGL5 | 22345606
diacylglycerol acyltransferase (1-18:1, 2-16:1, 3-18:0), lipid particle | stearoyl-CoA + diglyceride (1-18:1, 2-16:1) => coenzyme A + triglyceride (1-18:1, 2-16:1, 3-18:0) | lipid particle | 2.3.1.20, 2.3.1.22 | DGA1 | 22345606
TAG lipase (1-18:1, 2-16:1, 3-18:0), lipid particle | triglyceride (1-18:1, 2-16:1, 3-18:0) + H2O => H+ + stearate + diglyceride (1-18:1, 2-16:1) | lipid particle | 3.1.1.-, 3.1.1.3 | LDH1 or TGL4 or TGL3 or TGL5 | 22345606
diacylglycerol acyltransferase (1-18:1, 2-16:1, 3-18:1), lipid particle | oleoyl-CoA + diglyceride (1-18:1, 2-16:1) => coenzyme A + triglyceride (1-18:1, 2-16:1, 3-18:1) | lipid particle | 2.3.1.20, 2.3.1.22 | DGA1 | 22345606
TAG lipase (1-18:1, 2-16:1, 3-18:1), lipid particle | triglyceride (1-18:1, 2-16:1, 3-18:1) + H2O => H+ + oleate + diglyceride (1-18:1, 2-16:1) | lipid particle | 3.1.1.-, 3.1.1.3 | LDH1 or TGL4 or TGL3 or TGL5 | 22345606
DAG lipase (1-18:1, 2-16:1), lipid particle | diglyceride (1-18:1, 2-16:1) + H2O => H+ + palmitoleate + 1-monoglyceride (18:1) | lipid particle | 3.1.1.3 | TGL3 | 22345606
MAG lipase (1-18:1), lipid particle | H2O + 1-monoglyceride (18:1) => H+ + oleate + glycerol | lipid particle | 3.1.1.23 | YJU3 | 22345606
diacylglycerol acyltransferase (1-18:1, 2-18:1, 3-16:0), lipid particle | palmitoyl-CoA + diglyceride (1-18:1, 2-18:1) => coenzyme A + triglyceride (1-18:1, 2-18:1, 3-16:0) | lipid particle | 2.3.1.20, 2.3.1.22 | DGA1 | 22345606
TAG lipase (1-18:1, 2-18:1, 3-16:0), lipid particle | triglyceride (1-18:1, 2-18:1, 3-16:0) + H2O => H+ + palmitate + diglyceride (1-18:1, 2-18:1) | lipid particle | 3.1.1.-, 3.1.1.3 | LDH1 or TGL4 or TGL3 or TGL5 | 22345606
diacylglycerol acyltransferase (1-18:1, 2-18:1, 3-16:1), lipid particle | palmitoleoyl-CoA(4-) + diglyceride (1-18:1, 2-18:1) => coenzyme A + triglyceride (1-18:1, 2-18:1, 3-16:1) | lipid particle | 2.3.1.20, 2.3.1.22 | DGA1 | 22345606
TAG lipase (1-18:1, 2-18:1, 3-16:1), lipid particle | triglyceride (1-18:1, 2-18:1, 3-16:1) + H2O => H+ + palmitoleate + diglyceride (1-18:1, 2-18:1) | lipid particle | 3.1.1.-, 3.1.1.3 | LDH1 or TGL4 or TGL3 or TGL5 | 22345606
diacylglycerol acyltransferase (1-18:1, 2-18:1, 3-18:0), lipid particle | stearoyl-CoA + diglyceride (1-18:1, 2-18:1) => coenzyme A + triglyceride (1-18:1, 2-18:1, 3-18:0) | lipid particle | 2.3.1.20, 2.3.1.22 | DGA1 | 22345606
TAG lipase (1-18:1, 2-18:1, 3-18:0), lipid particle | triglyceride (1-18:1, 2-18:1, 3-18:0) + H2O => H+ + stearate + diglyceride (1-18:1, 2-18:1) | lipid particle | 3.1.1.-, 3.1.1.3 | LDH1 or TGL4 or TGL3 or TGL5 | 22345606
diacylglycerol acyltransferase (1-18:1, 2-18:1, 3-18:1), lipid particle | oleoyl-CoA + diglyceride (1-18:1, 2-18:1) => coenzyme A + triglyceride (1-18:1, 2-18:1, 3-18:1) | lipid particle | 2.3.1.20, 2.3.1.22 | DGA1 | 22345606
TAG lipase (1-18:1, 2-18:1, 3-18:1), lipid particle | triglyceride (1-18:1, 2-18:1, 3-18:1) + H2O => H+ + oleate + diglyceride (1-18:1, 2-18:1) | lipid particle | 3.1.1.-, 3.1.1.3 | LDH1 or TGL4 or TGL3 or TGL5 | 22345606
DAG lipase (1-18:1, 2-18:1), lipid particle | diglyceride (1-18:1, 2-18:1) + H2O => H+ + oleate + 1-monoglyceride (18:1) | lipid particle | 3.1.1.3 | TGL3 | 22345606
DGPP phosphatase (1-16:0, 2-16:1), vacuolar membrane | H2O + 1,2-diacylglycerol 3-diphosphate (1-16:0, 2-16:1) => phosphatidate (1-16:0, 2-16:1) + phosphate + 2 H+ | vacuolar membrane | 3.1.3.4, 3.1.3.81 | DPP1 | 22345606
PA kinase (1-16:0, 2-16:1), vacuolar membrane | phosphatidate (1-16:0, 2-16:1) + H+ + ATP <=> ADP + 1,2-diacylglycerol 3-diphosphate (1-16:0, 2-16:1) | vacuolar membrane | - | - | -
DGPP phosphatase (1-16:1, 2-16:1), vacuolar membrane | H2O + 1,2-diacylglycerol 3-diphosphate (1-16:1, 2-16:1) => phosphate + phosphatidate (1-16:1, 2-16:1) + 2 H+ | vacuolar membrane | 3.1.3.4, 3.1.3.81 | DPP1 | 22345606
PA kinase (1-16:1, 2-16:1), vacuolar membrane | phosphatidate (1-16:1, 2-16:1) + H+ + ATP <=> ADP + 1,2-diacylglycerol 3-diphosphate (1-16:1, 2-16:1) | vacuolar membrane | - | - | -
DGPP phosphatase (1-18:0, 2-16:1), vacuolar membrane | H2O + 1,2-diacylglycerol 3-diphosphate (1-18:0, 2-16:1) => phosphate + phosphatidate (1-18:0, 2-16:1) + 2 H+ | vacuolar membrane | 3.1.3.4, 3.1.3.81 | DPP1 | 22345606
PA kinase (1-18:0, 2-16:1), vacuolar membrane | phosphatidate (1-18:0, 2-16:1) + H+ + ATP <=> ADP + 1,2-diacylglycerol 3-diphosphate (1-18:0, 2-16:1) | vacuolar membrane | - | - | -
DGPP phosphatase (1-18:1, 2-16:1), vacuolar membrane | H2O + 1,2-diacylglycerol 3-diphosphate (1-18:1, 2-16:1) => phosphate + phosphatidate (1-18:1, 2-16:1) + 2 H+ | vacuolar membrane | 3.1.3.4, 3.1.3.81 | DPP1 | 22345606
PA kinase (1-18:1, 2-16:1), vacuolar membrane | phosphatidate (1-18:1, 2-16:1) + H+ + ATP <=> ADP + 1,2-diacylglycerol 3-diphosphate (1-18:1, 2-16:1) | vacuolar membrane | - | - | -
DGPP phosphatase (1-16:0, 2-18:1), vacuolar membrane | H2O + 1,2-diacylglycerol 3-diphosphate (1-16:0, 2-18:1) => phosphate + phosphatidate (1-16:0, 2-18:1) + 2 H+ | vacuolar membrane | 3.1.3.4, 3.1.3.81 | DPP1 | 22345606
PA kinase (1-16:0, 2-18:1), vacuolar membrane | phosphatidate (1-16:0, 2-18:1) + H+ + ATP <=> ADP + 1,2-diacylglycerol 3-diphosphate (1-16:0, 2-18:1) | vacuolar membrane | - | - | -
DGPP phosphatase (1-16:1, 2-18:1), vacuolar membrane | H2O + 1,2-diacylglycerol 3-diphosphate (1-16:1, 2-18:1) => phosphate + phosphatidate (1-16:1, 2-18:1) + 2 H+ | vacuolar membrane | 3.1.3.4, 3.1.3.81 | DPP1 | 22345606
PA kinase (1-16:1, 2-18:1), vacuolar membrane | phosphatidate (1-16:1, 2-18:1) + H+ + ATP <=> ADP + 1,2-diacylglycerol 3-diphosphate (1-16:1, 2-18:1) | vacuolar membrane | - | - | -
DGPP phosphatase (1-18:0, 2-18:1), vacuolar membrane | H2O + 1,2-diacylglycerol 3-diphosphate (1-18:0, 2-18:1) => phosphate + phosphatidate (1-18:0, 2-18:1) + 2 H+ | vacuolar membrane | 3.1.3.4, 3.1.3.81 | DPP1 | 22345606
PA kinase (1-18:0, 2-18:1), vacuolar membrane | phosphatidate (1-18:0, 2-18:1) + H+ + ATP <=> ADP + 1,2-diacylglycerol 3-diphosphate (1-18:0, 2-18:1) | vacuolar membrane | - | - | -
DGPP phosphatase (1-18:1, 2-18:1), vacuolar membrane | H2O + 1,2-diacylglycerol 3-diphosphate (1-18:1, 2-18:1) => phosphate + phosphatidate (1-18:1, 2-18:1) + 2 H+ | vacuolar membrane | 3.1.3.4, 3.1.3.81 | DPP1 | 22345606
PA kinase (1-18:1, 2-18:1), vacuolar membrane | phosphatidate (1-18:1, 2-18:1) + H+ + ATP <=> ADP + 1,2-diacylglycerol 3-diphosphate (1-18:1, 2-18:1) | vacuolar membrane | - | - | -
DGPP phosphatase (1-16:0, 2-16:1), Golgi membrane | H2O + 1,2-diacylglycerol 3-diphosphate (1-16:0, 2-16:1) => phosphatidate (1-16:0, 2-16:1) + phosphate + 2 H+ | Golgi membrane | 3.1.3.-, 3.1.3.4 | LPP1 | 22345606
PA kinase (1-16:0, 2-16:1), Golgi membrane | phosphatidate (1-16:0, 2-16:1) + H+ + ATP <=> ADP + 1,2-diacylglycerol 3-diphosphate (1-16:0, 2-16:1) | Golgi membrane | - | - | -
DGPP phosphatase (1-16:1, 2-16:1), Golgi membrane | H2O + 1,2-diacylglycerol 3-diphosphate (1-16:1, 2-16:1) => phosphate + phosphatidate (1-16:1, 2-16:1) + 2 H+ | Golgi membrane | 3.1.3.-, 3.1.3.4 | LPP1 | 22345606
PA kinase (1-16:1, 2-16:1), Golgi membrane | phosphatidate (1-16:1, 2-16:1) + H+ + ATP <=> ADP + 1,2-diacylglycerol 3-diphosphate (1-16:1, 2-16:1) | Golgi membrane | - | - | -
DGPP phosphatase (1-18:0, 2-16:1), Golgi membrane | H2O + 1,2-diacylglycerol 3-diphosphate (1-18:0, 2-16:1) => phosphate + phosphatidate (1-18:0, 2-16:1) + 2 H+ | Golgi membrane | 3.1.3.-, 3.1.3.4 | LPP1 | 22345606
PA kinase (1-18:0, 2-16:1), Golgi membrane | phosphatidate (1-18:0, 2-16:1) + H+ + ATP <=> ADP + 1,2-diacylglycerol 3-diphosphate (1-18:0, 2-16:1) | Golgi membrane | - | - | -
DGPP phosphatase (1-18:1, 2-16:1), Golgi membrane | H2O + 1,2-diacylglycerol 3-diphosphate (1-18:1, 2-16:1) => phosphate + phosphatidate (1-18:1, 2-16:1) + 2 H+ | Golgi membrane | 3.1.3.-, 3.1.3.4 | LPP1 | 22345606
PA kinase (1-18:1, 2-16:1), Golgi membrane | phosphatidate (1-18:1, 2-16:1) + H+ + ATP <=> ADP + 1,2-diacylglycerol 3-diphosphate (1-18:1, 2-16:1) | Golgi membrane | - | - | -
DGPP phosphatase (1-16:0, 2-18:1), Golgi membrane | H2O + 1,2-diacylglycerol 3-diphosphate (1-16:0, 2-18:1) => phosphate + phosphatidate (1-16:0, 2-18:1) + 2 H+ | Golgi membrane | 3.1.3.-, 3.1.3.4 | LPP1 | 22345606
PA kinase (1-16:0, 2-18:1), Golgi membrane | phosphatidate (1-16:0, 2-18:1) + H+ + ATP <=> ADP + 1,2-diacylglycerol 3-diphosphate (1-16:0, 2-18:1) | Golgi membrane | - | - | -
DGPP phosphatase (1-16:1, 2-18:1), Golgi membrane | H2O + 1,2-diacylglycerol 3-diphosphate (1-16:1, 2-18:1) => phosphate + phosphatidate (1-16:1, 2-18:1) + 2 H+ | Golgi membrane | 3.1.3.-, 3.1.3.4 | LPP1 | 22345606
PA kinase (1-16:1, 2-18:1), Golgi membrane | phosphatidate (1-16:1, 2-18:1) + H+ + ATP <=> ADP + 1,2-diacylglycerol 3-diphosphate (1-16:1, 2-18:1) | Golgi membrane | - | - | -
DGPP phosphatase (1-18:0, 2-18:1), Golgi membrane | H2O + 1,2-diacylglycerol 3-diphosphate (1-18:0, 2-18:1) => phosphate + phosphatidate (1-18:0, 2-18:1) + 2 H+ | Golgi membrane | 3.1.3.-, 3.1.3.4 | LPP1 | 22345606
PA kinase (1-18:0, 2-18:1), Golgi membrane | phosphatidate (1-18:0, 2-18:1) + H+ + ATP <=> ADP + 1,2-diacylglycerol 3-diphosphate (1-18:0, 2-18:1) | Golgi membrane | - | - | -
DGPP phosphatase (1-18:1, 2-18:1), Golgi membrane | H2O + 1,2-diacylglycerol 3-diphosphate (1-18:1, 2-18:1) => phosphate + phosphatidate (1-18:1, 2-18:1) + 2 H+ | Golgi membrane | 3.1.3.-, 3.1.3.4 | LPP1 | 22345606
PA kinase (1-18:1, 2-18:1), Golgi membrane | phosphatidate (1-18:1, 2-18:1) + H+ + ATP <=> ADP + 1,2-diacylglycerol 3-diphosphate (1-18:1, 2-18:1) | Golgi membrane | - | - | -

Subsystem: Glycerolipid metabolism